Diacylglycerol kinase kappa (gene DGKK, UniProt Q5KSL6, HMDBP07285); also called 142 kDa diacylglycerol kinase, DAG kinase kappa, DGK-kappa, Diglyceride kinase kappa (part 13 of 13)

Organism: Homo sapiens

Associated metabolites
PA(i-18:0/20:3(8Z,11Z,14Z)-O(5,6)); PA(i-18:0/20:4(5E,8Z,12Z,14Z)-OH(11R)); PA(i-18:0/20:4(5Z,7E,11Z,14Z)-OH(9)); PA(i-18:0/20:4(5Z,8Z,10E,14Z)-OH(12S)); PA(i-18:0/20:4(5Z,8Z,11Z,13E)+=O(15)); PA(i-18:0/20:4(5Z,8Z,11Z,13E)-OH(15S)); PA(i-18:0/20:4(5Z,8Z,11Z,14Z)-OH(16R)); PA(i-18:0/20:4(5Z,8Z,11Z,14Z)-OH(17)); PA(i-18:0/20:4(5Z,8Z,11Z,14Z)-OH(18R)); PA(i-18:0/20:4(5Z,8Z,11Z,14Z)-OH(19S)); PA(i-18:0/20:4(5Z,8Z,11Z,14Z)-OH(20)); PA(i-18:0/20:4(6E,8Z,11Z,13E)-2OH(5S,15S)); PA(i-18:0/20:4(6E,8Z,11Z,14Z)+=O(5)); PA(i-18:0/20:4(6E,8Z,11Z,14Z)-OH(5S)); PA(i-18:0/20:4(6Z,8E,10E,14Z)-2OH(5S,12R)); PA(i-18:0/20:4(7E,9E,11Z,13E)-3OH(5S,6R,15S)); PA(i-18:0/20:4(8Z,11Z,14Z,17Z)-2OH(5S,6R)); PA(i-18:0/20:5(5Z,8Z,10E,14Z,17Z)-OH(12)); PA(i-18:0/20:5(5Z,8Z,11Z,14Z,16E)-OH(18)); PA(i-18:0/20:5(5Z,8Z,11Z,14Z,16E)-OH(18R)); PA(i-18:0/20:5(6E,8Z,11Z,14Z,17Z)-OH(5)); PA(i-18:0/20:5(7Z,9Z,11E,13E,17Z)-3OH(5,6,15)); PA(i-18:0/22:5(4Z,7Z,10Z,13Z,19Z)-O(16,17)); PA(i-18:0/22:6(4Z,7Z,10Z,12E,16Z,19Z)-OH(14)); PA(i-18:0/22:6(4Z,7Z,10Z,13E,15E,19Z)-OH(17)); PA(i-18:0/22:6(4Z,7Z,11E,13Z,15E,19Z)-2OH(10S,17)); PA(i-18:0/22:6(4Z,8Z,10Z,13Z,16Z,19Z)-OH(7)); PA(i-18:0/22:6(5Z,7Z,10Z,13Z,16Z,19Z)-OH(4)); PA(i-18:0/22:6(5Z,8E,10Z,13Z,15E,19Z)-2OH(7S, 17S)); PA(i-18:0/5-iso PGF2VI); PA(i-18:0/6 keto-PGF1alpha); PA(i-18:0/LTE4); PA(i-18:0/PGD1); PA(i-18:0/PGD2); PA(i-18:0/PGE1); PA(i-18:0/PGE2); PA(i-18:0/PGF1alpha); PA(i-18:0/PGF2alpha); PA(i-18:0/PGJ2); PA(i-18:0/TXB2); PA(i-19:0/18:1(12Z)-2OH(9,10)); PA(i-19:0/18:1(12Z)-O(9S,10R)); PA(i-19:0/18:1(9Z)-O(12,13)); PA(i-19:0/18:2(10E,12Z)+=O(9)); PA(i-19:0/18:2(9Z,11E)+=O(13)); PA(i-19:0/18:3(10,12,15)-OH(9)); PA(i-19:0/18:3(9,11,15)-OH(13)); PA(i-19:0/20:0); PA(i-19:0/20:3(5Z,11Z,14Z)-O(8,9)); PA(i-19:0/20:3(5Z,8Z,11Z)-O(14R,15S)); PA(i-19:0/20:3(5Z,8Z,14Z)-O(11S,12R)); PA(i-19:0/20:3(6,8,11)-OH(5)); PA(i-19:0/20:3(8Z,11Z,14Z)-2OH(5,6)); PA(i-19:0/20:3(8Z,11Z,14Z)-O(5,6)); PA(i-19:0/20:4(5E,8Z,12Z,14Z)-OH(11R)); PA(i-19:0/20:4(5Z,7E,11Z,14Z)-OH(9)); PA(i-19:0/20:4(5Z,8Z,10E,14Z)-OH(12S)); PA(i-19:0/20:4(5Z,8Z,11Z,13E)+=O(15)); PA(i-19:0/20:4(5Z,8Z,11Z,13E)-OH(15S)); PA(i-19:0/20:4(5Z,8Z,11Z,14Z)-OH(16R)); PA(i-19:0/20:4(5Z,8Z,11Z,14Z)-OH(17)); PA(i-19:0/20:4(5Z,8Z,11Z,14Z)-OH(18R)); PA(i-19:0/20:4(5Z,8Z,11Z,14Z)-OH(19S)); PA(i-19:0/20:4(5Z,8Z,11Z,14Z)-OH(20)); PA(i-19:0/20:4(6E,8Z,11Z,13E)-2OH(5S,15S)); PA(i-19:0/20:4(6E,8Z,11Z,14Z)+=O(5)); PA(i-19:0/20:4(6E,8Z,11Z,14Z)-OH(5S)); PA(i-19:0/20:4(6Z,8E,10E,14Z)-2OH(5S,12R)); PA(i-19:0/20:4(7E,9E,11Z,13E)-3OH(5S,6R,15S)); PA(i-19:0/20:4(8Z,11Z,14Z,17Z)-2OH(5S,6R)); PA(i-19:0/20:5(5Z,8Z,10E,14Z,17Z)-OH(12)); PA(i-19:0/20:5(5Z,8Z,11Z,14Z,16E)-OH(18)); PA(i-19:0/20:5(5Z,8Z,11Z,14Z,16E)-OH(18R)); PA(i-19:0/20:5(6E,8Z,11Z,14Z,17Z)-OH(5)); PA(i-19:0/20:5(7Z,9Z,11E,13E,17Z)-3OH(5,6,15)); PA(i-19:0/21:0); PA(i-19:0/22:0); PA(i-19:0/22:5(4Z,7Z,10Z,13Z,19Z)-O(16,17)); PA(i-19:0/22:6(4Z,7Z,10Z,12E,16Z,19Z)-OH(14)); PA(i-19:0/22:6(4Z,7Z,10Z,13E,15E,19Z)-OH(17)); PA(i-19:0/22:6(4Z,7Z,11E,13Z,15E,19Z)-2OH(10S,17)); PA(i-19:0/22:6(4Z,8Z,10Z,13Z,16Z,19Z)-OH(7)); PA(i-19:0/22:6(5Z,7Z,10Z,13Z,16Z,19Z)-OH(4)); PA(i-19:0/22:6(5Z,8E,10Z,13Z,15E,19Z)-2OH(7S, 17S)); PA(i-19:0/5-iso PGF2VI); PA(i-19:0/6 keto-PGF1alpha); PA(i-19:0/a-21:0); PA(i-19:0/a-25:0); PA(i-19:0/i-19:0); PA(i-19:0/i-20:0); PA(i-19:0/i-21:0); PA(i-19:0/i-22:0); PA(i-19:0/i-24:0); PA(i-19:0/LTE4); PA(i-19:0/PGD1); PA(i-19:0/PGD2); PA(i-19:0/PGE1); PA(i-19:0/PGE2); PA(i-19:0/PGF1alpha); PA(i-19:0/PGF2alpha); PA(i-19:0/PGJ2); PA(i-19:0/TXB2); PA(i-20:0/10:0); PA(i-20:0/12:0); PA(i-20:0/13:0); PA(i-20:0/14:0); PA(i-20:0/15:0); PA(i-20:0/16:0); PA(i-20:0/17:0); PA(i-20:0/18:0); PA(i-20:0/18:1(12Z)-2OH(9,10)); PA(i-20:0/18:1(12Z)-O(9S,10R)); PA(i-20:0/18:1(9Z)-O(12,13)); PA(i-20:0/18:2(10E,12Z)+=O(9)); PA(i-20:0/18:2(9Z,11E)+=O(13)); PA(i-20:0/18:3(10,12,15)-OH(9)); PA(i-20:0/18:3(9,11,15)-OH(13)); PA(i-20:0/19:0); PA(i-20:0/20:0); PA(i-20:0/20:3(5Z,11Z,14Z)-O(8,9)); PA(i-20:0/20:3(5Z,8Z,11Z)-O(14R,15S)); PA(i-20:0/20:3(5Z,8Z,14Z)-O(11S,12R)); PA(i-20:0/20:3(6,8,11)-OH(5)); PA(i-20:0/20:3(8Z,11Z,14Z)-2OH(5,6)); PA(i-20:0/20:3(8Z,11Z,14Z)-O(5,6)); PA(i-20:0/20:4(5E,8Z,12Z,14Z)-OH(11R)); PA(i-20:0/20:4(5Z,7E,11Z,14Z)-OH(9)); PA(i-20:0/20:4(5Z,8Z,10E,14Z)-OH(12S)); PA(i-20:0/20:4(5Z,8Z,11Z,13E)+=O(15)); PA(i-20:0/20:4(5Z,8Z,11Z,13E)-OH(15S)); PA(i-20:0/20:4(5Z,8Z,11Z,14Z)-OH(16R)); PA(i-20:0/20:4(5Z,8Z,11Z,14Z)-OH(17)); PA(i-20:0/20:4(5Z,8Z,11Z,14Z)-OH(18R)); PA(i-20:0/20:4(5Z,8Z,11Z,14Z)-OH(19S)); PA(i-20:0/20:4(5Z,8Z,11Z,14Z)-OH(20)); PA(i-20:0/20:4(6E,8Z,11Z,13E)-2OH(5S,15S)); PA(i-20:0/20:4(6E,8Z,11Z,14Z)+=O(5)); PA(i-20:0/20:4(6E,8Z,11Z,14Z)-OH(5S)); PA(i-20:0/20:4(6Z,8E,10E,14Z)-2OH(5S,12R)); PA(i-20:0/20:4(7E,9E,11Z,13E)-3OH(5S,6R,15S)); PA(i-20:0/20:4(8Z,11Z,14Z,17Z)-2OH(5S,6R)); PA(i-20:0/20:5(5Z,8Z,10E,14Z,17Z)-OH(12)); PA(i-20:0/20:5(5Z,8Z,11Z,14Z,16E)-OH(18)); PA(i-20:0/20:5(5Z,8Z,11Z,14Z,16E)-OH(18R)); PA(i-20:0/20:5(6E,8Z,11Z,14Z,17Z)-OH(5)); PA(i-20:0/20:5(7Z,9Z,11E,13E,17Z)-3OH(5,6,15)); PA(i-20:0/21:0); PA(i-20:0/22:0); PA(i-20:0/22:5(4Z,7Z,10Z,13Z,19Z)-O(16,17)); PA(i-20:0/22:6(4Z,7Z,10Z,12E,16Z,19Z)-OH(14)); PA(i-20:0/22:6(4Z,7Z,10Z,13E,15E,19Z)-OH(17)); PA(i-20:0/22:6(4Z,7Z,11E,13Z,15E,19Z)-2OH(10S,17)); PA(i-20:0/22:6(4Z,8Z,10Z,13Z,16Z,19Z)-OH(7)); PA(i-20:0/22:6(5Z,7Z,10Z,13Z,16Z,19Z)-OH(4)); PA(i-20:0/22:6(5Z,8E,10Z,13Z,15E,19Z)-2OH(7S, 17S)); PA(i-20:0/5-iso PGF2VI); PA(i-20:0/6 keto-PGF1alpha); PA(i-20:0/8:0); PA(i-20:0/a-13:0); PA(i-20:0/a-15:0); PA(i-20:0/a-17:0); PA(i-20:0/a-21:0); PA(i-20:0/a-25:0); PA(i-20:0/i-12:0); PA(i-20:0/i-13:0); PA(i-20:0/i-14:0); PA(i-20:0/i-15:0); PA(i-20:0/i-16:0); PA(i-20:0/i-17:0); PA(i-20:0/i-18:0); PA(i-20:0/i-19:0); PA(i-20:0/i-20:0); PA(i-20:0/i-21:0); PA(i-20:0/i-22:0); PA(i-20:0/i-24:0); PA(i-20:0/LTE4); PA(i-20:0/PGD1); PA(i-20:0/PGD2); PA(i-20:0/PGE1); PA(i-20:0/PGE2); PA(i-20:0/PGF1alpha); PA(i-20:0/PGF2alpha); PA(i-20:0/PGJ2); PA(i-20:0/TXB2); PA(i-21:0/10:0); PA(i-21:0/12:0); PA(i-21:0/13:0); PA(i-21:0/14:0); PA(i-21:0/15:0); PA(i-21:0/16:0); PA(i-21:0/17:0); PA(i-21:0/18:0); PA(i-21:0/18:1(12Z)-2OH(9,10)); PA(i-21:0/18:1(12Z)-O(9S,10R)); PA(i-21:0/18:1(9Z)-O(12,13)); PA(i-21:0/18:2(10E,12Z)+=O(9)); PA(i-21:0/18:2(9Z,11E)+=O(13)); PA(i-21:0/18:3(10,12,15)-OH(9)); PA(i-21:0/18:3(9,11,15)-OH(13)); PA(i-21:0/19:0); PA(i-21:0/20:0); PA(i-21:0/20:3(5Z,11Z,14Z)-O(8,9)); PA(i-21:0/20:3(5Z,8Z,11Z)-O(14R,15S)); PA(i-21:0/20:3(5Z,8Z,14Z)-O(11S,12R)); PA(i-21:0/20:3(6,8,11)-OH(5)); PA(i-21:0/20:3(8Z,11Z,14Z)-2OH(5,6)); PA(i-21:0/20:3(8Z,11Z,14Z)-O(5,6)); PA(i-21:0/20:4(5E,8Z,12Z,14Z)-OH(11R)); PA(i-21:0/20:4(5Z,7E,11Z,14Z)-OH(9)); PA(i-21:0/20:4(5Z,8Z,10E,14Z)-OH(12S)); PA(i-21:0/20:4(5Z,8Z,11Z,13E)+=O(15)); PA(i-21:0/20:4(5Z,8Z,11Z,13E)-OH(15S)); PA(i-21:0/20:4(5Z,8Z,11Z,14Z)-OH(16R)); PA(i-21:0/20:4(5Z,8Z,11Z,14Z)-OH(17)); PA(i-21:0/20:4(5Z,8Z,11Z,14Z)-OH(18R)); PA(i-21:0/20:4(5Z,8Z,11Z,14Z)-OH(19S)); PA(i-21:0/20:4(5Z,8Z,11Z,14Z)-OH(20)); PA(i-21:0/20:4(6E,8Z,11Z,13E)-2OH(5S,15S)); PA(i-21:0/20:4(6E,8Z,11Z,14Z)+=O(5)); PA(i-21:0/20:4(6E,8Z,11Z,14Z)-OH(5S)); PA(i-21:0/20:4(6Z,8E,10E,14Z)-2OH(5S,12R)); PA(i-21:0/20:4(7E,9E,11Z,13E)-3OH(5S,6R,15S)); PA(i-21:0/20:4(8Z,11Z,14Z,17Z)-2OH(5S,6R)); PA(i-21:0/20:5(5Z,8Z,10E,14Z,17Z)-OH(12)); PA(i-21:0/20:5(5Z,8Z,11Z,14Z,16E)-OH(18)); PA(i-21:0/20:5(5Z,8Z,11Z,14Z,16E)-OH(18R)); PA(i-21:0/20:5(6E,8Z,11Z,14Z,17Z)-OH(5)); PA(i-21:0/20:5(7Z,9Z,11E,13E,17Z)-3OH(5,6,15)); PA(i-21:0/21:0); PA(i-21:0/22:0); PA(i-21:0/22:5(4Z,7Z,10Z,13Z,19Z)-O(16,17)); PA(i-21:0/22:6(4Z,7Z,10Z,12E,16Z,19Z)-OH(14)); PA(i-21:0/22:6(4Z,7Z,10Z,13E,15E,19Z)-OH(17)); PA(i-21:0/22:6(4Z,7Z,11E,13Z,15E,19Z)-2OH(10S,17)); PA(i-21:0/22:6(4Z,8Z,10Z,13Z,16Z,19Z)-OH(7)); PA(i-21:0/22:6(5Z,7Z,10Z,13Z,16Z,19Z)-OH(4)); PA(i-21:0/22:6(5Z,8E,10Z,13Z,15E,19Z)-2OH(7S, 17S)); PA(i-21:0/5-iso PGF2VI); PA(i-21:0/6 keto-PGF1alpha)

Gene Ontology
Function: diacylglycerol kinase activity; transferase activity; catalytic activity; transferase activity, transferring phosphorus-containing groups; kinase activity
Process: activation of protein kinase c activity by g-protein coupled receptor protein signaling pathway; intracellular signaling pathway; signaling; signaling pathway; cell surface receptor linked signaling pathway; g-protein coupled receptor protein signaling pathway

References
PMID 15489334, PMID 16210324